GCF_001423465 (apachecolab/GEM-Generation-Pipeline): Fatty acid synthesis
Organism: an organism or community that the file does not name
4 reactions and 3 genes.
The model file names no subsystems; reactions are grouped by the subsystem or pathway that their identifiers have in BiGG, VMH, KEGG or MetaCyc, so a group may be only a fragment of its pathway.

1. Fatty acid biosynthesis (n-C14:1) (FASC141ACP)
   Dodecanoyl-ACP (n-C12:0ACP) + 2 H+ + Malonyl-[acyl-carrier protein] + NADPH => Acyl carrier protein + CO2 + H2O + NADP+ + Cis-tetradec-7-enoyl-[acyl-carrier protein] (n-C14:1)  (cytosol)
   Genes: WP_056842641.1 or WP_056843758.1
   MetaNetX MNXR99417

2. B-ketoacyl synthetase (octadecanoate) (KAS13), EC 2.3.1.41
   Acetyl-CoA + 23 H+ + 8 Malonyl CoA + 16 NADPH => 8 CO2 + 9 CoA + 7 H2O + 16 NADP+ + Octadecanoate (n-C18:0)  (cytosol)
   Genes: WP_056843735.1
   MetaNetX MNXR100911

3. B-ketoacyl synthetase (n-C18:1) (KAS17)
   Acetyl-CoA + 22 H+ + 8 Malonyl CoA + 15 NADPH => 8 CO2 + 9 CoA + 7 H2O + 15 NADP+ + Octadecenoate (n-C18:1)  (cytosol)
   Genes: WP_056843735.1
   MetaNetX MNXR100915

4. B-ketoacyl synthetase (n-C16:1) (KAS7)
   Acetyl-CoA + 19 H+ + 7 Malonyl CoA + 13 NADPH => 7 CO2 + 8 CoA + 6 H2O + Hexadecenoate (n-C16:1) + 13 NADP+  (cytosol)
   Genes: WP_056843735.1
   MetaNetX MNXR100923

Genes: WP_056842641.1, WP_056843758.1, WP_056843735.1